Nitrogen cycle - Methanospirillum hungatei
KEGG pathway mhu01310
Organism: Methanospirillum hungatei (Prokaryotes > Archaea > Methanobacteriota > Methanospirillum)
Genes are placed on KEGG's reference pathway by orthology. The organism may not use every step.
Class: Pathway map

## Reactions
* Nitrogen => Ammonia. 16 ATP + Nitrogen + 8 Reduced ferredoxin + 8 H+ + 16 H2O <=> 16 Orthophosphate + 16 ADP + 8 Oxidized ferredoxin + 2 Ammonia + Hydrogen (R05185, EC 1.18.6.1). Catalysed by nitrogenase iron protein NifH: Mhun_0793.
